One subsystem of AGORA2 Blautia nov ERR2221269, a genome-scale metabolic model of Blautia nov ERR2221269, version 2.01: 8 reactions and 7 genes.

1. acyl-carrier protein synthase, EC 2.7.8.7
   apoprotein + CoA => acyl carrier protein + H+ + adenosine 3,5-bismonophosphate(4-)  (cytosol)
   MetaNetX MNXR81542

2. 2 dehydropantoate 2 reductase, EC 1.1.1.169
   2-Dehydropantoate + H+ + NADPH <=> NADP+ + (R)-Pantoate  (cytosol)
   Genes: ERR2221269.contigs.RAST.CDS.733 or (ERR2221269.contigs.RAST.CDS.288 or ERR2221269.contigs.RAST.CDS.3282)
   MetaNetX MNXR1788

3. Pantothenate Kinase, EC 2.7.1.33
   ATP + (R)-Pantothenate => D-4-Phosphopantothenate + ADP + H+  (cytosol)
   Genes: ERR2221269.contigs.RAST.CDS.801
   Rhea 16376; KEGG R03018; MetaNetX MNXR103050

4. Phosphopantothenate-Cysteine Ligase, EC 6.3.2.-, 6.3.2.5
   D-4-Phosphopantothenate + ATP + L-cysteine => N-((R)-4-Phosphopantothenoyl)-L-cysteine + AMP + H+ + Diphosphate  (cytosol)
   Genes: ERR2221269.contigs.RAST.CDS.799
   Rhea 25159; KEGG R04230; MetaNetX MNXR103120

5. Phosphopantothenoylcysteine Decarboxylase, EC 4.1.1.36
   N-((R)-4-Phosphopantothenoyl)-L-cysteine + H+ => CO2 + Pantetheine 4-phosphate  (cytosol)
   Genes: ERR2221269.contigs.RAST.CDS.799 and ERR2221269.contigs.RAST.CDS.799
   Rhea 16796; KEGG R03269; MetaNetX MNXR103098

6. Phosphopantetheine Adenylyltransferase (Ec 2.7.7.3)
   ATP + H+ + Pantetheine 4-phosphate => Dephospho-CoA + Diphosphate  (cytosol)
   Genes: ERR2221269.contigs.RAST.CDS.516
   MetaNetX MNXR4514

7. Dephospho Coenzyme A Kinase, EC 2.7.1.24
   ATP + Dephospho-CoA => ADP + CoA + H+  (cytosol)
   Genes: ERR2221269.contigs.RAST.CDS.3603
   Rhea 18248; KEGG R00130; MetaNetX MNXR97762

8. (R)-4-Phosphopantothenate:L-Cysteine Ligase Ec:6.3.2.5
   D-4-Phosphopantothenate + CTP + L-cysteine => N-((R)-4-Phosphopantothenoyl)-L-cysteine + CMP + H+ + Diphosphate  (cytosol)
   Genes: ERR2221269.contigs.RAST.CDS.799
   MetaNetX MNXR4400

Subsystem: CoA synthesis